One carbon pool by folate in Clostridium sp. CAG:914
Subsystem of 1262846.0 (lanl/friendlyNets), a genome-scale metabolic model of Clostridium sp. CAG:914. It holds 5 reactions and 2 genes.
The model file names no subsystems; reactions are grouped by the subsystem or pathway that their identifiers have in BiGG, VMH, KEGG or MetaCyc, so a group may be only a fragment of its pathway.

reaction | equation | compartment | EC | gene rule | PMID
5,10-methylenetetrahydrofolate:NADP+ oxidoreductase | NADP + 5-10-Methylenetetrahydrofolate <-> 5-10-Methenyltetrahydrofolate + NADPH | cytosol | 1.5.1.5 | CDE96111.1 | -
5,10-Methenyltetrahydrofolate 5-hydrolase(decyclizing) | H2O + 5-10-Methenyltetrahydrofolate <-> 10-Formyltetrahydrofolate + H+ | cytosol | 3.5.4.9 | CDE96111.1 | -
S-Aminomethyldihydrolipoylprotein:(6S)-tetrahydrofolate aminomethyltransferase (ammonia-forming) | H2O + 5-10-Methenyltetrahydrofolate <-> 5-Formyltetrahydrofolate + H+ | cytosol | 2.1.2.10 | CDE95259.1 | -
Dihydrofolate:NADP+ oxidoreductase | Folate + NADPH + H+ -> Dihydrofolate + NADP | cytosol | 1.5.1.3 | - | -
5,6,7,8-Tetrahydrofolate:NADP+ oxidoreductase | NADPH + H+ + Dihydrofolate -> NADP + Tetrahydrofolate | cytosol | 1.5.1.3 | - | -

Genes: CDE96111.1, CDE95259.1